The Consensus Genome-Scale Metabolic Model of Yeast (hongzhonglu/digital_cell_course): Alanine, aspartate and glutamate metabolism
Organism: Saccharomyces cerevisiae S288C
13 reactions and 15 genes.

1. 1-pyrroline-5-carboxylate dehydrogenase (r_0012), EC 1.2.1.88
   1-pyrroline-5-carboxylate + 2 H2O + NAD → H+ + L-glutamate + NADH  (mitochondrion)
   Genes: PUT2 [YHR037W]
   Evidence: PMID 387737
   Note: rxnDirection curated (PR #227)

2. L-alanine transaminase (r_0674), EC 2.6.1.2
   2-oxoglutarate + L-alanine ⇌ L-glutamate + pyruvate  (mitochondrion)
   Genes: ALT1 [YLR089C]

3. aspartate transaminase (r_0218), EC 2.6.1.1
   2-oxoglutarate + L-aspartate ⇌ L-glutamate + oxaloacetate  (peroxisome)
   Genes: AAT2 [YLR027C]
   Evidence: PMID 9288922

4. Monoamide of a dicarboxylic acid amidohydrolase (r_4336), EC 3.5.1.3
   H2O + 2-Oxoglutaramate ⇌ 2-oxoglutarate + ammonium  (cytoplasm)
   Genes: NIT3 [YLR351C]
   Note: added after new annotation (PR #142)

5. 4-aminobutyrate transaminase (r_0068), EC 2.6.1.19
   2-oxoglutarate + gamma-aminobutyrate → L-glutamate + succinic semialdehyde  (cytoplasm)
   Genes: UGA1 [YGR019W]
   Evidence: PMID 10590462

6. aspartate transaminase (r_0216), EC 2.6.1.1
   2-oxoglutarate + L-aspartate ⇌ L-glutamate + oxaloacetate  (cytoplasm)
   Genes: AAT2 [YLR027C]
   Evidence: PMID 1859361

7. glutamate decarboxylase (r_0469), EC 4.1.1.15
   H+ + L-glutamate → CO2 + gamma-aminobutyrate  (cytoplasm)
   Genes: GAD1 [YMR250W]
   Evidence: PMID 11031268

8. glutamine synthetase (r_0476), EC 6.3.1.2
   ammonium + ATP + L-glutamate → ADP + H+ + L-glutamine + phosphate  (cytoplasm)
   Genes: GLN1 [YPR035W]
   Evidence: PMID 9611819

9. asparagine synthase (glutamine-hydrolysing) (r_0211), EC 6.3.5.4
   ATP + H2O + L-aspartate + L-glutamine → AMP + diphosphate + H+ + L-asparagine + L-glutamate  (cytoplasm)
   Genes: ASN2 [YGR124W] or ASN1 [YPR145W]
   Evidence: PMID 9881155

10. L-asparaginase (r_0679), EC 3.5.1.1
   H2O + L-asparagine → ammonium + L-aspartate  (cytoplasm)
   Genes: ASP1 [YDR321W]
   Evidence: PMID 8026756

11. glutamine-fructose-6-phosphate transaminase (r_0477), EC 2.6.1.16
   D-fructose 6-phosphate + L-glutamine → alpha-D-glucosamine 6-phosphate + L-glutamate  (cytoplasm)
   Genes: YMR084W or GFA1 [YKL104C]
   Evidence: PMID 2656689
   Note: alternative MetaNetX ID MNXR124393 (PR #220)

12. succinate-semialdehyde dehydrogenase (NADP) (r_1023), EC 1.2.1.16
   H2O + NADP(+) + succinic semialdehyde → 2 H+ + NADPH + succinate  (cytoplasm)
   Genes: UGA2 [YBR006W]
   Evidence: PMID 11031268

13. glutamate dehydrogenase (NADP) (r_0471), EC 1.4.1.4
   2-oxoglutarate + ammonium + H+ + NADPH → H2O + L-glutamate + NADP(+)  (cytoplasm)
   Genes: GDH3 [YAL062W] or GDH1 [YOR375C]